Gut microbiome atlas model msp_0482: Inositol phosphate metabolism
Organism: Mitsuokella multacida (metagenomic species pangenome msp_0482)
6 reactions.
The model file names no subsystems; reactions are grouped by the subsystem or pathway that their identifiers have in BiGG, VMH, KEGG or MetaCyc, so a group may be only a fragment of its pathway.

reaction | equation | compartment | EC | gene rule | PMID
rxn00881: myo-Inositol 1-phosphate phosphahydrolase | H2O + Inositol 1-phosphate → Phosphate + H+ + L-Inositol | cytosol | 3.1.3.25 | - | -
rxn00882: myo-Inositol 4-phosphate phosphahydrolase | H2O + Inositol 4-phosphate → Phosphate + H+ + L-Inositol | cytosol | 3.1.3.25 | - | -
rxn02007: 2,4,6/3,5-Pentahydroxycyclohexanone hydro-lyase | 2-Inosose → H2O + DKDI | cytosol | 4.2.1.44 | - | -
rxn12147 | H2O + DKDI → H+ + 5-Deoxy glucuronic acid | cytosol | 3.7.1.-, 3.7.1.22 | - | -
rxn12146 | 5-Deoxy glucuronic acid ⇌ DKH | cytosol | 5.3.1.- | - | -
rxn03023: ATP:5-dehydro-2-deoxy-D-gluconate 6-phosphotransferase | ATP + 5-Dehydro-2-deoxy-D-gluconate → ADP + DKHP | cytosol | 2.7.1.92 | - | -